L-phenylalanine degradation IV (mammalian, via side chain) in an organism or community that the file does not name
Subsystem of filtered-Reactions.tbl (DriesClose/Validation-PaRMMoSaHN), a genome-scale metabolic model of an organism or community that the file does not name. It holds 12 reactions and 5 genes.

- 2-Oxoglutarate + L-Tryptophan <-> L-Glutamate + Indolepyruvate in the cytosol. L-Tryptophan:2-oxoglutarate aminotransferase (EC 2.6.1.1, 2.6.1.57, 2.6.1.27), encoded by OCPOBL_04985.
- 2-Oxoglutarate + L-Phenylalanine <-> L-Glutamate + Phenylpyruvate in the cytosol. L-Phenylalanine:2-oxoglutarate aminotransferase (EC 2.6.1.1, 2.6.1.57, 2.6.1.27), encoded by OCPOBL_04985.
- 2-Oxoglutarate + 5-Hydroxy-L-tryptophan <-> L-Glutamate + 5-Hydroxyindolepyruvate in the cytosol. 5-Hydroxy-L-tryptophan:2-oxoglutarate aminotransferase (EC 2.6.1.1, 2.6.1.57, 2.6.1.27), encoded by OCPOBL_04985.
- NAD + PLCT <-> H+ + NADH + Phenylpyruvate in the cytosol. Phenyllactate:NAD+ oxidoreductase (EC 1.1.1.110, 1.1.1.222), encoded by OCPOBL_04210.
- NADP + PLCT <-> H+ + NADPH + Phenylpyruvate in the cytosol. Phenyllactate:NADP+ oxidoreductase (EC 1.1.1.110, 1.1.1.222), encoded by OCPOBL_04210.
- NAD + Indolelactate <-> H+ + NADH + Indolepyruvate in the cytosol. Indolelactate:NAD+ oxidoreductase (EC 1.1.1.110, 1.1.1.222), encoded by OCPOBL_04210.
- H2O + NAD + alpha-Tolualdehyde <-> H+ + NADH + PACT in the cytosol. Phenylacetaldehyde:NAD+ oxidoreductase (EC 1.2.1.39), encoded by OCPOBL_13455.
- ATP + CoA + PACT -> 2 H+ + AMP + PPi + Phenylacetyl-CoA in the cytosol. Phenylacetate:CoA ligase (EC 6.2.1.30, 6.2.1.21), encoded by OCPOBL_03290 or OCPOBL_24035.
- NAD + HPL <-> H+ + NADH + p-hydroxyphenylpyruvate in the cytosol. 4-hydroxyphenyllactate:NAD+ oxidoreductase (EC 1.1.1.110, 1.1.1.222), encoded by OCPOBL_04210.
- NAD + (R)-3-(4-Hydroxyphenyl)lactate <-> H+ + NADH + p-hydroxyphenylpyruvate in the cytosol. (R)-3-(4-hydroxyphenyl)lactate:NAD+ 2-oxidoreductase (EC 1.1.1.110, 1.1.1.222), encoded by OCPOBL_04210.
- NADP + HPL <-> H+ + NADPH + p-hydroxyphenylpyruvate in the cytosol. 4-Hydroxyphenyllactate:NADP+ oxidoreductase (EC 1.1.1.110, 1.1.1.222), encoded by OCPOBL_04210.
- NADP + (R)-3-(4-Hydroxyphenyl)lactate <-> H+ + NADPH + p-hydroxyphenylpyruvate in the cytosol. (R)-3-(4-hydroxyphenyl)lactate:NADP+ 2-oxidoreductase (EC 1.1.1.110, 1.1.1.222), encoded by OCPOBL_04210.

Genes: OCPOBL_04985, OCPOBL_04210, OCPOBL_13455, OCPOBL_03290, OCPOBL_24035